Organism: Saccharomyces cerevisiae S288C
Source: YMDB

Proteins
Probable 1-acyl-sn-glycerol-3-phosphate acyltransferase (SLC1, YDL052C, P33333); Glycerol-3-phosphate O-acyltransferase 1 (GPT1, YBL011W, P32784); Glycerol-3-phosphate O-acyltransferase 2 (GPT2, YKR067W, P36148); Lysophospholipid acyltransferase (ALE1, YOR175C, Q08548); CDP-diacylglycerol--glycerol-3-phosphate 3-phosphatidyltransferase (PGS1, YCL004W, P25578); Phosphatidate cytidylyltransferase (CDS1, YBR029C, P38221); Cardiolipin synthase (CRD1, YDL142C, Q07560); Lipase 5 (TGL5, YOR081C, Q12043); Lipase 4 (TGL4, YKR089C, P36165); Phosphatidylglycerophosphatase GEP4, mitochondrial (GEP4, YHR100C, P38812); Taz1p (N1NWI7); Cld1p (N1P9W4); Mitochondrial distribution and morphology protein 35 (MDM35, YKL053C-A, O60200); Mitochondrial distribution and morphology protein 10 (MDM10, YAL010C, P18409); Maintenance of mitochondrial morphology protein 1 (MMM1, YLL006W, P41800); Mitochondrial distribution and morphology protein 34 (MDM34, YGL219C, P53083); Phosphatidate cytidylyltransferase, mitochondrial (TAM41, YGR046W, P53230); Protein UPS1, mitochondrial (UPS1, YLR193C, Q05776); Lysophosphatidic acid:oleoyl-CoA acyltransferase 1 (LOA1, YPR139C, Q06508); Mitochondrial distribution and morphology protein 12 (MDM12, YOL009C, Q92328)

Metabolites
Coenzyme A; Glycerol 3-phosphate; Pyrophosphate; LPA(16:0/0:0); Cytidine triphosphate; Palmityl-CoA; Dihydroxyacetone phosphate; Cytidine monophosphate; NADPH; NADP; hexadec-2-enoyl-CoA; palmitoyl-CoA; hydron; water; phosphate; PA(16:0/16:1(9Z)); CL(14:1(11Z)/14:1(11Z)/18:0/24:1(9Z)); 1-MLCL(0:0/16:0/16:0/16:0); 2-MLCL(16:0/16:0/16:0/0:0); CDP-DG(14:1(11Z)/14:1(11Z)); CDP-DG(18:0/24:1(9Z)); PA(14:1(11Z)/14:1(11Z)); PGP(16:0/16:0); PG(16:0/16:0); Glycerone phosphate

Reactions of these enzymes among the pathway's metabolites
1. PA(14:1(11Z)/14:1(11Z)) + Hydrogen Ion + Cytidine triphosphate => Pyrophosphate + CDP-DG(14:1(11Z)/14:1(11Z)); enzyme: Phosphatidate cytidylyltransferase (CDS1), Phosphatidate cytidylyltransferase, mitochondrial (TAM41)
2. CDP-DG(14:1(11Z)/14:1(11Z)) + Glycerol 3-phosphate => PGP(16:0/16:0) + Hydrogen Ion + Cytidine monophosphate; enzyme: CDP-diacylglycerol--glycerol-3-phosphate 3-phosphatidyltransferase (PGS1)
3. PGP(16:0/16:0) + water => phosphate + PG(16:0/16:0); enzyme: Phosphatidylglycerophosphatase GEP4, mitochondrial (GEP4)
4. PG(16:0/16:0) + CDP-DG(18:0/24:1(9Z)) => Cytidine monophosphate + Hydrogen Ion + CL(14:1(11Z)/14:1(11Z)/18:0/24:1(9Z)); enzyme: Cardiolipin synthase (CRD1)
5. CL(14:1(11Z)/14:1(11Z)/18:0/24:1(9Z)) => 1-MLCL(0:0/16:0/16:0/16:0); enzyme: Cld1p (N1P9W4)
6. 2-MLCL(16:0/16:0/16:0/0:0) => CL(14:1(11Z)/14:1(11Z)/18:0/24:1(9Z)); enzyme: Taz1p (N1NWI7)

Pathway: Cardiolipin Biosynthesis CL(14:1(11Z)/14:1(11Z)/18:0/24:1(9Z)) (PW009454)